A KEGG organism pathway
Organism: Listeria monocytogenes N53-1 (serotype 1/2a) (Prokaryotes > Bacteria > Bacilli > Listeria)
Derived from the reference map by orthology, which does not show that the pathway is active here.

Reaction sequence 1 (genes listed for only part of it)
Step 1: D-Fructose 6-phosphate <=> D-Mannose 6-phosphate. D-Mannose 6-phosphate <=> D-Fructose 6-phosphate (R00772, EC 5.3.1.8). Catalysed by mannose-6-phosphate isomerase: BN419_2545, BN419_2546.
Step 2: D-Mannose 6-phosphate <=> D-Mannose 1-phosphate (R01818, EC 5.4.2.8). Catalysed by phosphomannomutase: BN419_1043.
Step 3: D-Mannose 1-phosphate => GDP-mannose. Reaction R00885. No gene is listed for this step.

Further reactions
- D-Fructose => D-Fructose 6-phosphate. ATP + D-Fructose <=> ADP + D-Fructose 6-phosphate (R00760, EC 2.7.1.4). Catalysed by fructokinase: BN419_0955.
- D-Fructose 6-phosphate => D-Fructose 1,6-bisphosphate. ATP + D-Fructose 6-phosphate <=> ADP + D-Fructose 1,6-bisphosphate (R00756, EC 2.7.1.11). Catalysed by 6-phosphofructokinase 1: BN419_1838.
- D-Fructose 1,6-bisphosphate => D-Fructose 6-phosphate. D-Fructose 1,6-bisphosphate + H2O <=> D-Fructose 6-phosphate + Orthophosphate (R00762, EC 3.1.3.11). Catalysed by fructose-1,6-bisphosphatase III: BN419_0985.
- D-Fructose 1,6-bisphosphate <=> D-Glyceraldehyde 3-phosphate. D-Fructose 1,6-bisphosphate <=> Glycerone phosphate + D-Glyceraldehyde 3-phosphate (R01068, EC 4.1.2.13). Catalysed by fructose-bisphosphate aldolase, class II: BN419_0413, BN419_2577, BN419_2578.
- D-Glyceraldehyde 3-phosphate <=> Glycerone phosphate (R01015, EC 5.3.1.1). Catalysed by triosephosphate isomerase (TIM): BN419_0398, BN419_2919.
- D-Fructose 1-phosphate <=> Glycerone phosphate + D-Glyceraldehyde (R02568, EC 4.1.2.13). Catalysed by fructose-bisphosphate aldolase, class II: BN419_0413, BN419_2577, BN419_2578.
- D-Fructose 1-phosphate => D-Fructose 1,6-bisphosphate. ATP + D-Fructose 1-phosphate <=> ADP + D-Fructose 1,6-bisphosphate (R13203, EC 2.7.1.56). Catalysed by 1-phosphofructokinase: BN419_2524, BN419_2770.
- D-Fructose => D-Fructose 1-phosphate. Protein N(pi)-phospho-L-histidine + D-Fructose <=> Protein histidine + D-Fructose 1-phosphate (R03232, EC 2.7.1.202). Catalysed by fructose PTS system EIIA component: BN419_2581, BN419_0411, BN419_0460, BN419_0495, BN419_0736; fructose PTS system EIIB component: BN419_0461, BN419_0496, BN419_2580; fructose PTS system EIIBC or EIIC component: BN419_0497, BN419_0462, BN419_2769, BN419_2579, BN419_3252, BN419_0412.
- D-Mannose => D-Mannose 6-phosphate. Protein N(pi)-phospho-L-histidine + D-Mannose <=> Protein histidine + D-Mannose 6-phosphate (R02630, EC 2.7.1.191). Catalysed by mannose PTS system EIIA component: BN419_0024, BN419_0912, BN419_2401; mannose PTS system EIIAB component: BN419_0100; mannose PTS system EIIC component: BN419_0026, BN419_0101, BN419_0910; mannose PTS system EIID component: BN419_0027, BN419_0102, BN419_0909.
- L-Rhamnose <=> L-Rhamnulose (R02437, EC 5.3.1.14). Catalysed by L-rhamnose isomerase: BN419_3398.
- L-Rhamnulose => L-Rhamnulose 1-phosphate. ATP + L-Rhamnulose <=> ADP + L-Rhamnulose 1-phosphate (R03014, EC 2.7.1.5). Catalysed by rhamnulokinase: BN419_3399.
- L-Rhamnulose 1-phosphate => (S)-Lactaldehyde + Glycerone phosphate. L-Rhamnulose 1-phosphate <=> Glycerone phosphate + (S)-Lactaldehyde (R02263, EC 4.1.2.19). Catalysed by rhamnulose-1-phosphate aldolase: BN419_3397.
- D-Sorbitol <=> D-Fructose. D-Sorbitol + NAD+ <=> D-Fructose + NADH + H+ (R00875, EC 1.1.1.14). Catalysed by L-iditol 2-dehydrogenase: BN419_3159, BN419_3160.
- D-Sorbitol => Sorbitol 6-phosphate. Protein N(pi)-phospho-L-histidine + D-Sorbitol <=> Protein histidine + Sorbitol 6-phosphate (R05820, EC 2.7.1.198). Catalysed by glucitol/sorbitol PTS system EIIA component: BN419_0629; glucitol/sorbitol PTS system EIIB component: BN419_0630; glucitol/sorbitol PTS system EIIC component: BN419_0631.
- D-Allose 6-phosphate <=> D-Allulose 6-phosphate (R09030, EC 5.3.1.6). Catalysed by ribose 5-phosphate isomerase B: BN419_0397, BN419_0575, BN419_0857, BN419_3158, BN419_3171.
- Mannitol => D-Mannitol 1-phosphate. Protein N(pi)-phospho-L-histidine + Mannitol <=> Protein histidine + D-Mannitol 1-phosphate (R02704, EC 2.7.1.197). Catalysed by mannitol PTS system EIIA component: BN419_3329; mannitol PTS system EIICBA or EIICB component: BN419_3333, BN419_3334.

The pathway described above: Fructose and mannose metabolism - Listeria monocytogenes N53-1 (serotype 1/2a)
KEGG pathway lmob00051
Class: Metabolism > Carbohydrate metabolism
